Generic genome-scale metabolic model of Homo sapiens (QuantitativeBiology/ai-hackathon-humangem): Pantothenate and CoA metabolism
Organism: Homo sapiens
25 reactions and 13 genes.

1. Pantothenate Kinase, Mitochondrial (MAR01634), EC 2.7.1.33
   ATP + pantothenate → ADP + D-4-phosphopantothenate + H+  (mitochondria)
   Genes: PANK2
   Evidence: PMID 11479594, 11923312, 12554685
   Rhea 16374, 16373; MetaNetX MNXR103050

2. ATP:pantothenate 4'-phosphotransferase (MAR04715), EC 2.7.1.33, 2.7.1.34
   ATP + pantetheine → ADP + H+ + phosphopantetheine  (mitochondria)
   Genes: PANK3 or PANK2 or PANK1
   Evidence: PMID 13163064, 15105273, 15659606
   Rhea 22472; KEGG R02971; MetaNetX MNXR95885

3. [Acyl-carrier-protein] 4'-pantetheine-phosphohydrolase (MAR04499), EC 3.1.4.14
   H+ + mitoApo-[ACP] + phosphopantetheine → H2O + mitoACP  (mitochondria)
   Evidence: PMID 5553404, 5671058
   Rhea 20537; KEGG R01623

4. ATP:pantetheine-4'-phosphate adenylyltransferase (MAR04734), EC 2.7.7.3
   ATP + H+ + phosphopantetheine → dephospho-CoA + PPi  (mitochondria)
   Genes: COASY
   Evidence: PMID 11923312, 11994049, 13163064, 15893380
   Rhea 19801; KEGG R03035; MetaNetX MNXR190696

5. ATP:dephospho-CoA 3'-phosphotransferase (MAR04058), EC 2.7.1.24
   ATP + dephospho-CoA → ADP + CoA + H+  (mitochondria)
   Genes: COASY
   Evidence: PMID 11923312, 11994049, 13163064, 15893380
   Rhea 18245; KEGG R00130; MetaNetX MNXR190944

6. ATP:pantothenate 4'-phosphotransferase (MAR04731), EC 2.7.1.33
   (R)-4-phosphopantothenoyl-cysteine + ADP + H+ ⇌ ATP + N-pantothenoylcysteine  (mitochondria)
   Genes: PANK2
   Evidence: PMID 10625688, 13630913, 15105273, 15659606, 16040613
   KEGG R04391; MetaNetX MNXR95866

7. N-[(R)-4'-Phosphopantothenoyl]-L-cysteine carboxy-lyase (MAR04733), EC 4.1.1.36
   (R)-4-phosphopantothenoyl-cysteine + H+ → CO2 + phosphopantetheine  (mitochondria)
   Evidence: PMID 11923312, 13630913, 15893380, 4459135, 6061681
   Rhea 16794, 16793; KEGG R03269; MetaNetX MNXR103098

8. acid phosphatase 2, lysosomal (CoA) (MAR07731), EC 3.1.3.2
   CoA + H2O → dephospho-CoA + Pi  (lysosome)
   Genes: ACP2
   MetaNetX MNXR101016

9. Lysosomal Acid Phosphorylase (CoA) (MAR08978)
   CoA + H2O → dephospho-CoA + Pi  (extracellular)
   MetaNetX MNXR101016

10. pyrophasphatase (dephospho-CoA, extracellular) (MAR08204)
   dephospho-CoA + H2O → AMP + 2 H+ + phosphopantetheine  (extracellular)
   KEGG R03036; MetaNetX MNXR190946

11. Phosphatase, Extracellular (MAR08984)
   H2O + phosphopantetheine → pantetheine + Pi  (extracellular)
   Rhea 68328; KEGG R10748; MetaNetX MNXR102343

12. ATP:dephospho-CoA 3'-phosphotransferase (MAR03871), EC 2.7.1.24
   ATP + dephospho-CoA → ADP + CoA + H+  (cytosol)
   Genes: COASY
   Evidence: PMID 11923312, 11994049, 13163064, 15893380
   Rhea 18245; KEGG R00130; MetaNetX MNXR190944

13. [Acyl-carrier-protein] 4'-pantetheine-phosphohydrolase (MAR04498), EC 3.1.4.14
   [ACP] + H2O → apo-[ACP] + H+ + phosphopantetheine  (cytosol)
   Evidence: PMID 220505, 5671058
   Rhea 20537; KEGG R01623; MetaNetX MNXR152861

14. CoA:apo-[acyl-carrier-protein] pantetheinephosphotransferase (MAR04500), EC 2.7.8.-
   apo-[ACP] + CoA → [ACP] + H+ + PAP  (cytosol)
   Genes: AASDHPPT
   Evidence: PMID 12815048, 4561013
   Rhea 12068; KEGG R01625; MetaNetX MNXR152859

15. N-[(R)-4'-Phosphopantothenoyl]-L-cysteine carboxy-lyase (MAR04725), EC 4.1.1.36
   (R)-4-phosphopantothenoyl-cysteine + H+ ⇌ CO2 + phosphopantetheine  (cytosol)
   Genes: PPCDC
   Evidence: PMID 11923312, 13630913, 15893380, 4459135, 6061681
   Rhea 16794, 16793; KEGG R03269; MetaNetX MNXR103098

16. ATP:pantetheine-4'-phosphate adenylyltransferase (MAR04727), EC 2.7.7.3
   ATP + H+ + phosphopantetheine → dephospho-CoA + PPi  (cytosol)
   Genes: COASY
   Evidence: PMID 11923312, 11994049, 13163064, 15893380
   Rhea 19801; KEGG R03035; MetaNetX MNXR190696

17. Dephospho-CoA nucleotidohydrolase (MAR04732), EC 3.6.1.9
   dephospho-CoA + H2O → AMP + 2 H+ + phosphopantetheine  (cytosol)
   Genes: ENPP3 or ENPP1
   Evidence: PMID 11579996, 11946484
   KEGG R03036; MetaNetX MNXR190946

18. pantetheine-4'-phosphate phosphohydrolase (MAR08792), EC 3.1.3.110
   H2O + phosphopantetheine → pantetheine + Pi  (cytosol)
   Genes: PANK4
   Rhea 68328; KEGG R10748; MetaNetX MNXR102343

19. ATP:pantothenate 4'-phosphotransferase (MAR04714), EC 2.7.1.33, 2.7.1.34
   ATP + pantetheine → ADP + H+ + phosphopantetheine  (cytosol)
   Genes: PANK3 or PANK2 or PANK1
   Evidence: PMID 13163064, 15105273, 15659606
   Rhea 22472; KEGG R02971; MetaNetX MNXR95885

20. (R)-pantetheine amidohydrolase (MAR04717), EC 3.5.1.92
   H2O + pantetheine ⇌ cysteamine + pantothenate  (cytosol)
   Genes: VNN1 or VNN2
   Evidence: PMID 13163064
   Rhea 13445; KEGG R02973; MetaNetX MNXR103049

21. ATP:pantothenate 4'-phosphotransferase (MAR04718), EC 2.7.1.33
   ATP + pantothenate → ADP + D-4-phosphopantothenate + H+  (cytosol)
   Genes: PANK3 or PANK2 or PANK1
   Evidence: PMID 10625688, 11923312, 13630913, 15105273, 15659606, 15893380, 16040613, 17242360, 2995137, 2999132, 4337331, 7084227
   Rhea 16373; KEGG R03018; MetaNetX MNXR103050

22. (R)-4'-phosphopantothenate:L-cysteine ligase (MAR04723), EC 6.3.2.5
   CTP + cysteine + D-4-phosphopantothenate → (R)-4-phosphopantothenoyl-cysteine + CMP + H+ + PPi  (cytosol)
   Genes: PPCS
   Evidence: PMID 11923312, 12906824, 15893380
   Rhea 19397; KEGG R04231; MetaNetX MNXR188696

23. ATP:pantothenate 4'-phosphotransferase (MAR04730), EC 2.7.1.33
   (R)-4-phosphopantothenoyl-cysteine + ADP + H+ ⇌ ATP + N-pantothenoylcysteine  (cytosol)
   Genes: PANK3 or PANK2 or PANK1
   Evidence: PMID 10625688, 13630913, 15105273, 15659606, 16040613
   KEGG R04391; MetaNetX MNXR95866

24. N-((R)-Pantothenoyl)-L-cysteine carboxy-lyase (MAR04716), EC 4.1.1.30
   H+ + N-pantothenoylcysteine → CO2 + pantetheine  (cytosol)
   Evidence: PMID 13163064
   Rhea 15077; KEGG R02972; MetaNetX MNXR103047

25. Phosphopantothenate-Cysteine Ligase (MAR11416), EC 3.1.3.4
   ATP + cysteine + D-4-phosphopantothenate → (R)-4-phosphopantothenoyl-cysteine + AMP + H+ + PPi  (cytosol)
   Genes: PPCS
   Rhea 25156; KEGG R04230; MetaNetX MNXR103120